One subsystem of AGORA2 Staphylococcus aureus M0173, a genome-scale metabolic model of Staphylococcus aureus M0173, version 2.01: 12 reactions and 9 genes.

1. 4-amino-5-hydroxymethyl-2-methylpyrimidine synthetase
   5-amino-1-(5-phospho-D-ribosyl)imidazole + H2O -> 4-Amino-5-hydroxymethyl-2-methylpyrimidine + glycolaldehyde + 0.5 O2 + phosphate  (cytosol)

2. hydroxymethylpyrimidine kinase (ATP), EC 2.7.1.49
   4-Amino-5-hydroxymethyl-2-methylpyrimidine + ATP -> 4-Amino-2-methyl-5-phosphomethylpyrimidine + ADP + H+  (cytosol)
   Genes: SWU_RS05365

3. phosphomethylpyrimidine kinase, EC 2.7.4.7
   4-Amino-2-methyl-5-phosphomethylpyrimidine + ATP -> 2-Methyl-4-amino-5-hydroxymethylpyrimidine diphosphate + ADP  (cytosol)
   Genes: 1157013.3.258_18.peg

4. thiamine-phosphate diphosphorylase, EC 2.5.1.3
   2-Methyl-4-amino-5-hydroxymethylpyrimidine diphosphate + 4-Methyl-5-(2-phosphoethyl)-thiazole + H+ -> Diphosphate + Thiamin monophosphate  (cytosol)
   Genes: SWU_RS05355

5. Thiamin Phosphatase, EC 3.1.3.1, 3.1.3.100, 3.1.3.2
   H2O + Thiamin monophosphate -> phosphate + Thiamin  (cytosol)

6. Thiamin Pyrophosphokinase (Ec 2.7.6.2)
   ATP + Thiamin -> AMP + H+ + Thiamine diphosphate  (cytosol)
   Genes: SWU_RS14090

7. thiaminase, EC 3.5.99.2
   H2O + Thiamin -> 4-Amino-5-hydroxymethyl-2-methylpyrimidine + 4-Methyl-5-(2-hydroxyethyl)-thiazole + H+  (cytosol)
   Genes: SWU_RS05370

8. hydroxyethylthiazole kinase, EC 2.7.1.50
   4-Methyl-5-(2-hydroxyethyl)-thiazole + ATP -> 4-Methyl-5-(2-phosphoethyl)-thiazole + ADP + H+  (cytosol)
   Genes: SWU_RS05360

9. Thiamine-phosphate diphosphorylase
   2-Methyl-4-amino-5-hydroxymethylpyrimidine diphosphate + 4-Methyl-5-[2-(phosphonooxy)ethyl]-1,3-thiazole-2-carboxylate + 2 H+ <-> CO2 + Diphosphate + Thiamin monophosphate  (cytosol)
   Genes: 1157013.3.256_5.peg

10. 4-amino-2-methyl-5-phosphomethylpyrimidine synthetase
   5-amino-1-(5-phospho-D-ribosyl)imidazole + H2O + NAD+ -> 4-Amino-2-methyl-5-phosphomethylpyrimidine + 2 Formate + 3 H+ + NADH  (cytosol)

11. tRNA uracil 4-sulfurtransferase
   Adenylyl-[ThiS protein] + S-sulfanylcysteine-[IscS protein] + NADPH <-> AMP + HS-[IscS protein] + NADP+ + Thiocarboxy-[ThiS protein]  (cytosol)
   Genes: 1157013.3.2504_21.peg

12. thiazole phosphate synthesis
   ATP + L-cysteine + 1-deoxy-D-xylulose 5-phosphate + L-tyrosine -> 4-Hydroxy-benzyl alcohol + 4-Methyl-5-(2-phosphoethyl)-thiazole + L-alanine + AMP + CO2 + H2O + H+ + Diphosphate  (cytosol)
   Genes: SWU_RS16055 and unknown genes

Subsystem: Thiamine metabolism